MIT1002_PriorityList_SEED_model (C-CoMP-STC/GEM-mit1002): Lysine biosynthesis
Organism: Alteromonas macleodii
11 reactions and 13 genes.
The model file names no subsystems; reactions are grouped by the subsystem or pathway that their identifiers have in BiGG, VMH, KEGG or MetaCyc, so a group may be only a fragment of its pathway.

reaction | equation | compartment | EC | gene rule | PMID
rxn03012_c0: rxn03012 | L-2-Amino-6-oxopimelate → H2O + H+ + tetrahydrodipicolinate | cytosol_0 | 3.5.99.- | unknown gene | -
rxn03030_c0: Acetyl-CoA:L-2,3,4,5-tetrahydrodipicolinate N2-acetyltransferase | H2O + Acetyl-CoA + tetrahydrodipicolinate → CoA + L-2-Acetamido-6-oxopimelate | cytosol_0 | 2.3.1.89 | MIT1002_02846 or MIT1002_02018 | -
rxn03031_c0: Succinyl CoA 2 3 4 5 tetrahydropyridine 2 6 dicarboxylate N succinyltransferase | H2O + Succinyl-CoA + tetrahydrodipicolinate → CoA + N-Succinyl-L-2-amino-6-oxopimelate | cytosol_0 | 2.3.1.117 | MIT1002_01000 | -
rxn39451_c0: 2,3,4,5-tetrahydrodipicolinate:NAD+ 4-oxidoreductase | H2O + NAD + tetrahydrodipicolinate ⇌ NADH + H+ + (2S,4S)-4-Hydroxy-2,3,4,5-tetrahydrodipicolinate | cytosol_0 | 1.17.1.8 | MIT1002_01465 | -
rxn40037_c0: L-aspartate-4-semialdehyde hydro-lyase [adding pyruvate and cyclizing; (2S,4S)-4-hydroxy-2,3,4,5-tetrahydrodipicolinate-forming] | Pyruvate + L-Aspartate4-semialdehyde ⇌ H2O + H+ + (2S,4S)-4-Hydroxy-2,3,4,5-tetrahydrodipicolinate | cytosol_0 | 4.3.3.7 | MIT1002_02207 or MIT1002_00172 | -
rxn00510_c0: N6 L 1 3 Dicarboxypropyl L lysine NAD plus oxidoreductase L lysine forming | H2O + NAD + Saccharopine ⇌ NADH + 2-Oxoglutarate + L-Lysine + H+ | cytosol_0 | 1.5.1.7 | MIT1002_03109 | -
rxn01973_c0: N-Succinyl-LL-2,6-diaminoheptanedioate amidohydrolase | H2O + N-Succinyl-L-2,6-diaminopimelate ⇌ Succinate + LL-2,6-Diaminopimelate | cytosol_0 | 3.5.1.18 | MIT1002_01545 or MIT1002_02753 | -
rxn01974_c0: LL-2,6-Diaminoheptanedioate 2-epimerase | LL-2,6-Diaminopimelate ⇌ meso-2,6-Diaminopimelate | cytosol_0 | 5.1.1.7 | MIT1002_00159 | -
rxn02011_c0: UDP N acetylmuramoyl L alanyl D glutamate L meso 2 6 diaminoheptanedioate gamma ligase ADP forming | ATP + meso-2,6-Diaminopimelate + UDP-N-acetylmuramoyl-L-alanyl-D-glutamate → ADP + Phosphate + H+ + UDP-N-acetylmuramoyl-L-alanyl-D-gamma-glutamyl-meso-2-6-diaminopimelate | cytosol_0 | 6.3.2.13 | MIT1002_03030 | -
rxn03164_c0: UDP N acetylmuramoyl L alanyl D glutamyl meso 2 6 diaminoheptanedioate D alanyl D alanine ligaseADP forming | ATP + Ala-Ala + UDP-N-acetylmuramoyl-L-alanyl-D-gamma-glutamyl-meso-2-6-diaminopimelate → ADP + Phosphate + H+ + UDP-N-acetylmuramoyl-L-alanyl-D-glutamyl-6-carboxy-L-lysyl-D-alanyl- D-alanine | cytosol_0 | 6.3.2.10, 6.3.2.15 | MIT1002_03029 | -
rxn00313_c0: meso 2 6 diaminoheptanedioate carboxy lyase L lysine forming | H+ + meso-2,6-Diaminopimelate → CO2 + L-Lysine | cytosol_0 | 4.1.1.20 | MIT1002_00160 | -